AGORA2 Streptococcus mutans 2ST1: Vitamin B2 metabolism
Organism: Streptococcus mutans 2ST1
6 reactions and 11 genes.

1. Ferroxidase, EC 1.16.3.1
   4 Fe2+ + 4 proton + O2 -> 4 Fe3+ + 2 Water  (cytosol)
   Genes: SMU29_RS08730

2. GTP diphosphokinase, EC 2.7.6.5
   ATP + GTP -> AMP + Guanosine 3-diphosphate 5-triphosphate + proton  (cytosol)
   Genes: SMU29_RS06650 or (WP_002263263.1 or SMU29_RS02790 or I6L88_RS08180 or SMU29_RS04610 or yjbM)

3. 5-Nucleotidase (dTMP), EC 3.1.3.35, 3.1.3.5, 3.1.3.89
   Water + NMN -> hydrogenphosphate + N-Ribosylnicotinamide  (cytosol)
   Genes: SMU29_RS00340

4. Riboflavin Kinase, EC 2.7.1.26
   ATP + Riboflavin -> ADP + FMN + proton  (cytosol)
   Genes: 857148.3.1226_17_19.peg

5. FMN Adenylyltransferase, EC 2.7.7.2
   ATP + FMN + proton -> Flavin adenine dinucleotide oxidized + Diphosphate  (cytosol)
   Genes: 857148.3.1226_17_19.peg

6. FMN reductase, EC 1.5.1.29
   FMN + proton + Nicotinamide adenine dinucleotide - reduced -> Reduced FMN + Nicotinamide adenine dinucleotide  (cytosol)
   Genes: I6L88_RS03975 or I6L88_RS09460

Genes: SMU29_RS08730, 857148.3.1226_17_19.peg, I6L88_RS03975, I6L88_RS09460, SMU29_RS06650, WP_002263263.1, SMU29_RS02790, I6L88_RS08180, SMU29_RS04610, yjbM, SMU29_RS00340